A KEGG organism pathway
Organism: Cryptococcus bacillisporus (Eukaryotes > Fungi > Basidiomycetes > Tremellomycetes) (part 2 of 3)
Projected from a reference pathway through KEGG orthologs, so not all of it need apply to this organism.

Further reactions
Obtusifoliol <=> 4alpha-Methyl-5alpha-ergosta-8,14,24(28)-trien-3beta-ol. Obtusifoliol + 3 [Reduced NADPH---hemoprotein reductase] + 3 Oxygen <=> 4alpha-Methyl-5alpha-ergosta-8,14,24(28)-trien-3beta-ol + Formate + 3 [Oxidized NADPH---hemoprotein reductase] + 4 H2O (R05731, EC 1.14.14.154). Catalysed by sterol 14alpha-demethylase: I312_102416.
4alpha-Methyl-5alpha-ergosta-8,14,24(28)-trien-3beta-ol <=> 4alpha-Methylfecosterol. 4alpha-Methyl-5alpha-ergosta-8,14,24(28)-trien-3beta-ol + NADPH + H+ <=> 4alpha-Methylfecosterol + NADP+ (R07483, EC 1.3.1.70). Catalysed by Delta14-sterol reductase: I312_102493.
Delta7-Avenasterol <=> 5-Dehydroavenasterol. Delta7-Avenasterol + 2 Ferrocytochrome b5 + Oxygen + 2 H+ <=> 5-Dehydroavenasterol + 2 Ferricytochrome b5 + 2 H2O (R07486, EC 1.14.19.20). Catalysed by Delta7-sterol 5-desaturase: I312_101202.
OPC8-CoA <=> trans-2-Enoyl-OPC8-CoA. OPC8-CoA + FAD <=> trans-2-Enoyl-OPC8-CoA + FADH2 (R07888, EC 1.3.3.6). Catalysed by acyl-CoA oxidase: I312_104721 (91984766).
3-Oxo-OPC8-CoA <=> OPC6-CoA. OPC6-CoA + Acetyl-CoA <=> CoA + 3-Oxo-OPC8-CoA (R07891, EC 2.3.1.16). Catalysed by acetyl-CoA acyltransferase 1: I312_100785, I312_101233.
OPC6-CoA <=> trans-2-Enoyl-OPC6-CoA. OPC6-CoA + FAD <=> trans-2-Enoyl-OPC6-CoA + FADH2 (R07892, EC 1.3.3.6). Catalysed by acyl-CoA oxidase: I312_104721.
3-Oxo-OPC6-CoA <=> OPC4-CoA. OPC4-CoA + Acetyl-CoA <=> CoA + 3-Oxo-OPC6-CoA (R07895, EC 2.3.1.16). Catalysed by acetyl-CoA acyltransferase 1: I312_100785, I312_101233.
OPC4-CoA <=> trans-2-Enoyl-OPC4-CoA. OPC4-CoA + FAD <=> trans-2-Enoyl-OPC4-CoA + FADH2 (R07896, EC 1.3.3.6). Catalysed by acyl-CoA oxidase: I312_104721.
3-Oxo-OPC4-CoA <=> (+)-7-Isojasmonic acid CoA. (+)-7-Isojasmonic acid CoA + Acetyl-CoA <=> CoA + 3-Oxo-OPC4-CoA (R07899, EC 2.3.1.16). Catalysed by acetyl-CoA acyltransferase 1: I312_100785, I312_101233.
trans-Anhydromevalonate 5-phosphate <=> Isopentenyl phosphate. trans-Anhydromevalonate 5-phosphate <=> Isopentenyl phosphate + CO2 (R12895, EC 4.1.1.126). Catalysed by flavin prenyltransferase: I312_104768 (91984813).
L-Glutamate <=> L-Glutamyl-tRNA(Glu). tRNA(Glu) + L-Glutamate + ATP <=> L-Glutamyl-tRNA(Glu) + Diphosphate + AMP (R05578, EC 6.1.1.17). Catalysed by glutamyl-tRNA synthetase: I312_103679 (91983724), I312_105440 (91985485).
4-Hydroxybenzoate + all-trans-Polyprenyl diphosphate <=> 4-Hydroxy-3-polyprenylbenzoate. all-trans-Polyprenyl diphosphate + 4-Hydroxybenzoate <=> 4-Hydroxy-3-polyprenylbenzoate + Diphosphate (R05000, EC 2.5.1.39). Catalysed by 4-hydroxybenzoate polyprenyltransferase: I312_101847 (91981895).
4-Hydroxy-3-polyprenylbenzoate <=> 2-Polyprenylphenol. 2-Polyprenylphenol + CO2 <=> 4-Hydroxy-3-polyprenylbenzoate (R04985, EC 4.1.1.98). Catalysed by flavin prenyltransferase: I312_104768.
2-Methoxy-6-all-trans-polyprenyl-1,4-benzoquinol <=> 5-Methoxy-2-methyl-3-(all-trans-polyprenyl)benzene-1,4-diol. S-Adenosyl-L-methionine + 2-Methoxy-6-all-trans-polyprenyl-1,4-benzoquinol <=> S-Adenosyl-L-homocysteine + 5-Methoxy-2-methyl-3-(all-trans-polyprenyl)benzene-1,4-diol (R09737, EC 2.1.1.201). Catalysed by 2-methoxy-6-polyprenyl-1,4-benzoquinol methylase: I312_102514 (91982561).
D-Fructose 6-phosphate <=> D-Mannose 6-phosphate. D-Mannose 6-phosphate <=> D-Fructose 6-phosphate (R00772, EC 5.3.1.8). Catalysed by mannose-6-phosphate isomerase: I312_103274 (91983319), I312_103473 (91983518).
D-Mannose 6-phosphate <=> D-Mannose 1-phosphate (R01818, EC 5.4.2.8). Catalysed by phosphomannomutase: I312_106137 (91986180).
D-Mannose 1-phosphate <=> GDP-mannose. GTP + D-Mannose 1-phosphate <=> Diphosphate + GDP-mannose (R00885, EC 2.7.7.13). Catalysed by mannose-1-phosphate guanylyltransferase: I312_101983 (91982031), I312_104962 (91985007).
L-Methionine <=> S-Adenosyl-L-methionine. Orthophosphate + Diphosphate + S-Adenosyl-L-methionine <=> ATP + L-Methionine + H2O (R00177, EC 2.5.1.6). Catalysed by S-adenosylmethionine synthetase: I312_101305 (91981353), I312_102843 (91982889).
L-Aspartate 4-semialdehyde <=> (2S,4S)-4-Hydroxy-2,3,4,5-tetrahydrodipicolinate. L-Aspartate 4-semialdehyde + Pyruvate <=> (2S,4S)-4-Hydroxy-2,3,4,5-tetrahydrodipicolinate + H2O (R10147, EC 4.3.3.7). Catalysed by 4-hydroxy-tetrahydrodipicolinate synthase: I312_103386 (91983431).
Phosphoenolpyruvate + D-Erythrose 4-phosphate <=> 2-Dehydro-3-deoxy-D-arabino-heptonate 7-phosphate. Phosphoenolpyruvate + D-Erythrose 4-phosphate + H2O <=> 2-Dehydro-3-deoxy-D-arabino-heptonate 7-phosphate + Orthophosphate (R01826, EC 2.5.1.54). Catalysed by 3-deoxy-7-phosphoheptulonate synthase: I312_100835 (91980883), I312_102101 (91982149), I312_103520 (91983565).
5-O-(1-Carboxyvinyl)-3-phosphoshikimate <=> Chorismate. 5-O-(1-Carboxyvinyl)-3-phosphoshikimate <=> Chorismate + Orthophosphate (R01714, EC 4.2.3.5). Catalysed by chorismate synthase: I312_105821 (91985866).
L-Tryptophan <=> Tryptamine. L-Tryptophan <=> Tryptamine + CO2 (R00685, EC 4.1.1.105, 4.1.1.28). Catalysed by aromatic-L-amino-acid/L-tryptophan decarboxylase: I312_100570 (91980618).
Amylose <=> Starch (R02110, EC 2.4.1.18). Catalysed by 1,4-alpha-glucan branching enzyme: I312_101332 (91981380).
O-Acetyl-L-serine + Hydrogen sulfide <=> L-Cysteine. O-Acetyl-L-serine + Hydrogen sulfide <=> L-Cysteine + Acetate (R00897, EC 2.5.1.47). Catalysed by cysteine synthase: I312_100752 (91980800), I312_105807 (91985852).
L-Histidine => Hercynine. L-Histidine + 3 S-Adenosyl-L-methionine + H+ <=> Hercynine + 3 S-Adenosyl-L-homocysteine (R01169, EC 2.1.1.44). Catalysed by L-histidine Nalpha-methyltransferase / hercynylcysteine S-oxide synthase: I312_103481 (91983526).
trans,trans-Farnesyl diphosphate <=> ditrans,polycis-Polyprenyl diphosphate. trans,trans-Farnesyl diphosphate + n Isopentenyl diphosphate <=> ditrans,polycis-Polyprenyl diphosphate + n Diphosphate (R05556, EC 2.5.1.87). Catalysed by ditrans,polycis-polyprenyl diphosphate synthase: I312_100316 (91980364).
trans,trans-Farnesyl diphosphate <=> S-Farnesyl protein. trans,trans-Farnesyl diphosphate + Protein-cysteine <=> S-Farnesyl protein + Diphosphate (R09844, EC 2.5.1.58). Catalysed by protein farnesyltransferase subunit beta: I312_103914 (91983959); protein farnesyltransferase/geranylgeranyltransferase type-1 subunit alpha: I312_104477 (91984522).
S-Farnesyl protein <=> Protein C-terminal S-farnesyl-L-cysteine. S-Farnesyl protein + H2O <=> Protein C-terminal S-farnesyl-L-cysteine + Peptide (R09845, EC 3.4.24.84). Catalysed by STE24 endopeptidase: I312_103498 (91983543); intramembrane prenyl-peptidase: I312_105228 (91985273).
Protein C-terminal S-farnesyl-L-cysteine <=> Protein C-terminal S-farnesyl-L-cysteine methyl ester. S-Adenosyl-L-methionine + Protein C-terminal S-farnesyl-L-cysteine <=> S-Adenosyl-L-homocysteine + Protein C-terminal S-farnesyl-L-cysteine methyl ester (R04496, EC 2.1.1.100). Catalysed by protein-S-isoprenylcysteine O-methyltransferase: I312_101769 (91981817).
Farnesylcysteine <=> 2-trans,6-trans-Farnesal. Farnesylcysteine + Oxygen + H2O <=> 2-trans,6-trans-Farnesal + L-Cysteine + Hydrogen peroxide (R09562, EC 1.8.3.5, 1.8.3.6). Catalysed by prenylcysteine oxidase / farnesylcysteine lyase: I312_105343 (91985388).
Lanosterol <=> 4,4-Dimethyl-5alpha-cholesta-8,14,24-trien-3beta-ol. Lanosterol + 6 Reduced ferredoxin + 6 H+ + 3 Oxygen <=> 4,4-Dimethyl-5alpha-cholesta-8,14,24-trien-3beta-ol + Formate + 6 Oxidized ferredoxin + 4 H2O (R12323, EC 1.14.15.36). Catalysed by sterol 14alpha-demethylase: I312_102416.
Acetyl-CoA + Oxaloacetate <=> Citrate. ATP + Citrate + CoA <=> ADP + Orthophosphate + Acetyl-CoA + Oxaloacetate (R00352, EC 2.3.3.8). Catalysed by ATP citrate (pro-S)-lyase: I312_100077 (91980125).
Acetyl-CoA <=> Malonyl-CoA. ATP + Acetyl-CoA + HCO3- <=> ADP + Orthophosphate + Malonyl-CoA (R00742, EC 6.4.1.2). Catalysed by acetyl-CoA carboxylase / biotin carboxylase 1: I312_103893 (91983938).
Acetaldehyde <=> Acetate. Acetaldehyde + NAD+ + H2O <=> Acetate + NADH + H+ (R00710, EC 1.2.1.3). Catalysed by aldehyde dehydrogenase (NAD+): I312_100469 (91980517), I312_100664 (91980712), I312_104065 (91984110), I312_106401 (91986444); aldehyde dehydrogenase family 7 member A1: I312_100982 (91981030).
Acetate <=> Acetyl-CoA. ATP + Acetate + CoA <=> AMP + Diphosphate + Acetyl-CoA (R00235, EC 6.2.1.1). Catalysed by acetyl-CoA synthetase: I312_100916 (91980964).
Propanoyl-CoA + Acetyl-CoA <=> 2-Methylacetoacetyl-CoA. Propanoyl-CoA + Acetyl-CoA <=> CoA + 2-Methylacetoacetyl-CoA (R00927, EC 2.3.1.16). Catalysed by acetyl-CoA acyltransferase 2: I312_101196; acetyl-CoA acyltransferase 1: I312_100785, I312_101233.
cis-beta-D-Glucosyl-2-hydroxycinnamate <=> cis-2-Hydroxycinnamate. cis-beta-D-Glucosyl-2-hydroxycinnamate + H2O <=> cis-2-Hydroxycinnamate + D-Glucose (R04998, EC 3.2.1.21). Catalysed by beta-glucosidase: I312_101927 (91981975), I312_105545 (91985590), I312_106159 (91986202).
4-Hydroxybenzoate + all-trans-Nonaprenyl diphosphate <=> 3-Nonaprenyl-4-hydroxybenzoate. all-trans-Nonaprenyl diphosphate + 4-Hydroxybenzoate <=> Diphosphate + 3-Nonaprenyl-4-hydroxybenzoate (R07273, EC 2.5.1.39). Catalysed by 4-hydroxybenzoate polyprenyltransferase: I312_101847.
L-Aspartate <=> Oxaloacetate. L-Aspartate + 2-Oxoglutarate <=> Oxaloacetate + L-Glutamate (R00355, EC 2.6.1.1). Catalysed by aspartate aminotransferase, mitochondrial: I312_105943, I312_106415.
Oxaloacetate <=> Phosphoenolpyruvate. ATP + Oxaloacetate <=> ADP + Phosphoenolpyruvate + CO2 (R00341, EC 4.1.1.49). Catalysed by phosphoenolpyruvate carboxykinase (ATP): I312_103179 (91983224).
Pyruvate <=> Phosphoenolpyruvate. ATP + Pyruvate <=> ADP + Phosphoenolpyruvate (R00200, EC 2.7.1.40). Catalysed by pyruvate kinase: I312_101989 (91982037).
Pyruvate <=> Acetyl-CoA. Pyruvate + CoA + NAD+ <=> Acetyl-CoA + CO2 + NADH + H+ (R00209, EC 1.2.1.104). Catalysed by pyruvate dehydrogenase E1 component subunit alpha: I312_104121 (91984166); pyruvate dehydrogenase E1 component subunit beta: I312_100719 (91980767); dihydrolipoyl dehydrogenase: I312_103591; pyruvate dehydrogenase E2 component (dihydrolipoyllysine-residue acetyltransferase): I312_100426 (91980474).
4-Coumarate <=> 4-Hydroxystyrene. 4-Coumarate <=> 4-Hydroxystyrene + CO2 (R02952, EC 4.1.1.102). Catalysed by flavin prenyltransferase: I312_104768.
3,4-Dihydroxy-L-phenylalanine <=> Dopamine. 3,4-Dihydroxy-L-phenylalanine <=> Dopamine + CO2 (R02080, EC 4.1.1.28). Catalysed by aromatic-L-amino-acid/L-tryptophan decarboxylase: I312_100570.
Dopamine <=> 3,4-Dihydroxyphenylacetaldehyde. Dopamine + H2O + Oxygen <=> 3,4-Dihydroxyphenylacetaldehyde + Ammonia + Hydrogen peroxide (R04300, EC 1.4.3.21, 1.4.3.4). Catalysed by monoamine oxidase: I312_100753 (91980801); primary-amine oxidase: I312_100663 (91980711), I312_104808 (91984853).
L-Tyrosine <=> 3-(4-Hydroxyphenyl)pyruvate. L-Tyrosine + 2-Oxoglutarate <=> 3-(4-Hydroxyphenyl)pyruvate + L-Glutamate (R00734, EC 2.6.1.1, 2.6.1.5, 2.6.1.57, 2.6.1.9). Catalysed by histidinol-phosphate aminotransferase: I312_101351; aromatic amino acid aminotransferase I / 2-aminoadipate transaminase: I312_101347; aspartate aminotransferase, mitochondrial: I312_105943, I312_106415.
L-Tyrosine <=> Tyramine. L-Tyrosine <=> Tyramine + CO2 (R00736, EC 4.1.1.28). Catalysed by aromatic-L-amino-acid/L-tryptophan decarboxylase: I312_100570.
Dimethylallyl diphosphate <=> tRNA containing 6-isopentenyladenosine. Dimethylallyl diphosphate + tRNA adenine <=> Diphosphate + tRNA containing 6-isopentenyladenosine (R01122, EC 2.5.1.75). Catalysed by tRNA dimethylallyltransferase: I312_102752 (91982799).
Menaquinone <=> Menaquinol. Menaquinone + H+ + NADH <=> Menaquinol + NAD+ (R02964, EC 1.6.5.2). Catalysed by NAD(P)H dehydrogenase (quinone): I312_101475 (91981523), I312_101490 (91981538).
Phylloquinol <=> Phylloquinone. Phylloquinone + NADH + H+ <=> Phylloquinol + NAD+ (R03816, EC 1.6.5.2). Catalysed by NAD(P)H dehydrogenase (quinone): I312_101475, I312_101490.
L-Glutamate <=> 2-Oxoglutarate. 2 L-Glutamate + NAD+ <=> L-Glutamine + 2-Oxoglutarate + NADH + H+ (R00093, EC 1.4.1.14). Catalysed by glutamate synthase (NADH): I312_103360 (91983405).
2-Oxoglutarate <=> (R)-2-Hydroxybutane-1,2,4-tricarboxylate. Acetyl-CoA + H2O + 2-Oxoglutarate <=> (R)-2-Hydroxybutane-1,2,4-tricarboxylate + CoA (R00271, EC 2.3.3.14). Catalysed by homocitrate synthase: I312_100546 (91980594).
(R)-2-Hydroxybutane-1,2,4-tricarboxylate <=> (Z)-But-1-ene-1,2,4-tricarboxylate. (R)-2-Hydroxybutane-1,2,4-tricarboxylate <=> (Z)-But-1-ene-1,2,4-tricarboxylate + H2O (R03444, EC 4.2.1.-). Catalysed by homoaconitase: I312_106034 (91986078).
2-Oxoglutarate <=> Succinyl-CoA. 2-Oxoglutarate + CoA + NAD+ <=> Succinyl-CoA + CO2 + NADH + H+ (R08549, EC 1.2.1.105). Catalysed by 2-oxoglutarate dehydrogenase E1 component: I312_102895 (91982941); dihydrolipoyl dehydrogenase: I312_103591; 2-oxoglutarate dehydrogenase E2 component (dihydrolipoamide succinyltransferase): I312_102971 (91983017).
L-Glutamate <=> L-Glutamyl 5-phosphate. ATP + L-Glutamate <=> ADP + L-Glutamyl 5-phosphate (R00239, EC 2.7.2.11). Catalysed by glutamate 5-kinase: I312_105579 (91985624).
L-Glutamate <=> N-Acetyl-L-glutamate. Acetyl-CoA + L-Glutamate <=> CoA + N-Acetyl-L-glutamate (R00259, EC 2.3.1.1). Catalysed by amino-acid N-acetyltransferase: I312_102130 (91982178).
N-Acetyl-L-glutamate <=> N-Acetyl-L-glutamate 5-phosphate. ATP + N-Acetyl-L-glutamate <=> ADP + N-Acetyl-L-glutamate 5-phosphate (R02649, EC 2.7.2.8). Catalysed by N-acetyl-gamma-glutamyl-phosphate reductase / acetylglutamate kinase: I312_103900 (91983945).
Uroporphyrinogen I <=> Coproporphyrinogen I. Uroporphyrinogen I <=> Coproporphyrinogen I + 4 CO2 (R04972, EC 4.1.1.37). Catalysed by uroporphyrinogen decarboxylase: I312_103055.
Coproporphyrinogen III <=> Coproporphyrin III. Coproporphyrinogen III + 3 Oxygen <=> Coproporphyrin III + 3 Hydrogen peroxide (R04178, EC 1.3.3.15). Catalysed by protoporphyrinogen/coproporphyrinogen III oxidase: I312_105082.
Heme <=> Heme O. Heme + H2O + trans,trans-Farnesyl diphosphate <=> Heme O + Diphosphate (R07411, EC 2.5.1.141). Catalysed by heme o synthase: I312_100630 (91980678).
Heme O <=> Heme A. Heme O + H2O + 2 Acceptor <=> Heme A + 2 Reduced acceptor (R07412, EC 1.17.99.9). Catalysed by heme a synthase: I312_105920 (91985964).
Heme <=> Biliverdin. Heme + 6 Reduced ferredoxin + 3 Oxygen + 6 H+ <=> Biliverdin + Fe2+ + CO + 6 Oxidized ferredoxin + 3 H2O (R11579, EC 1.14.15.20). Catalysed by heme oxygenase (biliverdin-producing, ferredoxin): I312_103797 (91983842).
3-Phospho-D-glycerate <=> 3-Phospho-D-glyceroyl phosphate. ATP + 3-Phospho-D-glycerate <=> ADP + 3-Phospho-D-glyceroyl phosphate (R01512, EC 2.7.2.3). Catalysed by phosphoglycerate kinase: I312_104924 (91984969).
3-Phospho-D-glycerate <=> 3-Phosphonooxypyruvate. 3-Phospho-D-glycerate + NAD+ <=> 3-Phosphonooxypyruvate + NADH + H+ (R01513, EC 1.1.1.95). Catalysed by D-3-phosphoglycerate dehydrogenase / 2-oxoglutarate reductase: I312_100939 (91980987).
L-Serine <=> Pyruvate. L-Serine <=> Pyruvate + Ammonia (R00220, EC 4.3.1.17, 4.3.1.19). Catalysed by threonine dehydratase: I312_105402 (91985447); L-serine/L-threonine ammonia-lyase: I312_104414 (91984459), I312_105526 (91985571).
O-Phospho-L-serine <=> 3-Phosphonooxypyruvate. O-Phospho-L-serine + 2-Oxoglutarate <=> 3-Phosphonooxypyruvate + L-Glutamate (R04173, EC 2.6.1.52). Catalysed by phosphoserine aminotransferase: I312_105593 (91985638).
L-Serine <=> L-Cysteine. L-Serine + Hydrogen sulfide <=> L-Cysteine + H2O (R00891, EC 4.2.1.22). Catalysed by cystathionine beta-synthase: I312_101084 (91981132).
L-Serine <=> L-Cystathionine. L-Serine + L-Homocysteine <=> L-Cystathionine + H2O (R01290, EC 4.2.1.22). Catalysed by cystathionine beta-synthase: I312_101084.
L-Cystathionine <=> L-Cysteine. L-Cystathionine + H2O <=> L-Cysteine + Ammonia + 2-Oxobutanoate (R01001, EC 4.4.1.1). Catalysed by cystathionine gamma-lyase: I312_106450 (91986493).
2-Oxo-5-methylthiopentanoic acid <=> Homomethionine. 2-Oxo-5-methylthiopentanoic acid + L-Amino acid <=> Homomethionine + 2-Oxo acid (R08622, EC 2.6.1.-). Catalysed by branched-chain amino acid aminotransferase: I312_105865, I312_106532.
L-Homocysteine <=> L-Methionine. 5-Methyltetrahydropteroyltri-L-glutamate + L-Homocysteine <=> Tetrahydropteroyltri-L-glutamate + L-Methionine (R04405, EC 2.1.1.14). Catalysed by 5-methyltetrahydropteroyltriglutamate--homocysteine methyltransferase: I312_105307 (91985352).
L-Homocysteine <=> L-Methionine. S-Methyl-L-methionine + L-Homocysteine <=> 2 L-Methionine (R11063, EC 2.1.1.10). Catalysed by homocysteine S-methyltransferase: I312_103394 (91983439).
2-Phospho-D-glycerate <=> Phosphoenolpyruvate. 2-Phospho-D-glycerate <=> Phosphoenolpyruvate + H2O (R00658, EC 4.2.1.11). Catalysed by enolase 1/2/3: I312_102368 (91982415).
2-Phospho-D-glycerate <=> 3-Phospho-D-glycerate (R01518, EC 5.4.2.12). Catalysed by 2,3-bisphosphoglycerate-independent phosphoglycerate mutase: I312_105516 (91985561).
Ammonia <=> L-Glutamine. L-Glutamine + H2O <=> L-Glutamate + Ammonia (R00256, EC 6.3.5.5). Catalysed by carbamoyl-phosphate synthase large subunit: I312_105965; carbamoyl-phosphate synthase small subunit: I312_100561; carbamoyl-phosphate synthase / aspartate carbamoyltransferase: I312_101101.
L-Proline <=> (S)-1-Pyrroline-5-carboxylate. L-Proline + NAD+ <=> (S)-1-Pyrroline-5-carboxylate + NADH + H+ (R01248, EC 1.5.1.2). Catalysed by pyrroline-5-carboxylate reductase: I312_103749 (91983794).
L-Proline <=> (S)-1-Pyrroline-5-carboxylate. L-Proline + NADP+ <=> (S)-1-Pyrroline-5-carboxylate + NADPH + H+ (R01251, EC 1.5.1.2). Catalysed by pyrroline-5-carboxylate reductase: I312_103749.
L-Proline <=> (S)-1-Pyrroline-5-carboxylate. L-Proline + Quinone <=> (S)-1-Pyrroline-5-carboxylate + Hydroquinone (R01253, EC 1.5.5.2). Catalysed by proline dehydrogenase: I312_104657 (91984702), I312_104658 (91984703), I312_106023 (91986067).
ATP + Glycerol <=> ADP + sn-Glycerol 3-phosphate (R00847, EC 2.7.1.30). Catalysed by glycerol kinase: I312_100387 (91980435).
ATP + Glycerone <=> ADP + Glycerone phosphate (R01011, EC 2.7.1.29). Catalysed by triose/dihydroxyacetone kinase / FAD-AMP lyase (cyclizing): I312_100886 (91980934), I312_102104 (91982152).
Links 1-Acylglycerol and Glycerol. 1-Acylglycerol + H2O <=> Glycerol + Fatty acid (R01351, EC 3.1.1.23). Catalysed by acylglycerol lipase: I312_101072 (91981120), I312_102781 (91982827).
Links D-Glyceraldehyde and D-Glycerate. D-Glyceraldehyde + NAD+ + H2O <=> D-Glycerate + NADH + H+ (R01752, EC 1.2.1.3). Catalysed by aldehyde dehydrogenase (NAD+): I312_100469, I312_100664, I312_104065, I312_106401; aldehyde dehydrogenase family 7 member A1: I312_100982.
Links Glycerol and Glycerone. Glycerol + NADP+ <=> Glycerone + NADPH + H+ (R01039, EC 1.1.1.156). Catalysed by glycerol 2-dehydrogenase (NADP+): I312_100282 (91980330), I312_101639 (91981687), I312_104168 (91984213), I312_104251 (91984296).
Links Triacylglycerol and 1,2-Diacyl-sn-glycerol. Triacylglycerol + H2O <=> 1,2-Diacyl-sn-glycerol + Fatty acid (R02250, EC 3.1.1.3). Catalysed by triacylglycerol lipase: I312_101811 (91981859), I312_104446 (91984491); lipase ATG15: I312_101779 (91981827).
1,2-Diacyl-sn-glycerol <=> Phosphatidate. Phosphatidate + H2O <=> 1,2-Diacyl-sn-glycerol + Orthophosphate (R02239, EC 3.1.3.4). Catalysed by phosphatidate phosphatase LPIN: I312_103529 (91983574); diacylglycerol diphosphate phosphatase / phosphatidate phosphatase: I312_100924 (91980972), I312_105893 (91985937).
CDP-diacylglycerol <=> Phosphatidylserine. CDP-diacylglycerol + L-Serine <=> CMP + Phosphatidylserine (R01800, EC 2.7.8.8). Catalysed by CDP-diacylglycerol---serine O-phosphatidyltransferase: I312_101648 (91981696).
Phosphatidylserine <=> Phosphatidylethanolamine. Phosphatidylserine <=> Phosphatidylethanolamine + CO2 (R02055, EC 4.1.1.65). Catalysed by phosphatidylserine decarboxylase: I312_100879 (91980927), I312_103427 (91983472), I312_103500 (91983545), I312_104088 (91984133), I312_104951 (91984996).
Phosphatidylethanolamine <=> Phosphatidate. Phosphatidylethanolamine + H2O <=> Ethanolamine + Phosphatidate (R02051, EC 3.1.4.4). Catalysed by phospholipase D1/2: I312_103594 (91983639), I312_104318 (91984363).
Phosphatidate <=> CDP-diacylglycerol. CTP + Phosphatidate <=> Diphosphate + CDP-diacylglycerol (R01799, EC 2.7.7.41). Catalysed by phosphatidate cytidylyltransferase: I312_100566 (91980614).
Phosphatidylcholine <=> Phosphatidate. Phosphatidylcholine + H2O <=> Phosphatidate + Choline (R01310, EC 3.1.4.4). Catalysed by phospholipase D1/2: I312_103594, I312_104318.
Phosphatidate <=> 1-Acyl-sn-glycerol 3-phosphate. Phosphatidate + CoA <=> 1-Acyl-sn-glycerol 3-phosphate + Acyl-CoA (R02241, EC 2.3.1.51). Catalysed by lysophosphatidate acyltransferase: I312_106705 (91986748); lysophospholipid acyltransferase: I312_102744 (91982791).
Links 1,2-Diacyl-sn-glycerol and Triacylglycerol. Phospholipid + 1,2-Diacyl-sn-glycerol <=> Lysophospholipid + Triacylglycerol (R05333, EC 2.3.1.158). Catalysed by phospholipid:diacylglycerol acyltransferase: I312_100627 (91980675).
1,2-Diacyl-sn-glycerol <=> Phosphatidate. CTP + 1,2-Diacyl-sn-glycerol <=> CDP + Phosphatidate (R09944, EC 2.7.1.174). Catalysed by diacylglycerol kinase (CTP): I312_100864 (91980912).
Phosphatidylethanolamine <=> Phosphatidyl-N-methylethanolamine. S-Adenosyl-L-methionine + Phosphatidylethanolamine <=> S-Adenosyl-L-homocysteine + Phosphatidyl-N-methylethanolamine (R02056, EC 2.1.1.17). Catalysed by phosphatidylethanolamine/phosphatidyl-N-methylethanolamine N-methyltransferase: I312_103627 (91983672); phosphatidylethanolamine N-methyltransferase: I312_105131 (91985176).
Phosphatidyl-N-methylethanolamine <=> Phosphatidyl-N-dimethylethanolamine. S-Adenosyl-L-methionine + Phosphatidyl-N-methylethanolamine <=> S-Adenosyl-L-homocysteine + Phosphatidyl-N-dimethylethanolamine (R03424, EC 2.1.1.71). Catalysed by phosphatidylethanolamine/phosphatidyl-N-methylethanolamine N-methyltransferase: I312_103627.
Phosphatidyl-N-dimethylethanolamine <=> Phosphatidylcholine. S-Adenosyl-L-methionine + Phosphatidyl-N-dimethylethanolamine <=> S-Adenosyl-L-homocysteine + Phosphatidylcholine (R01320, EC 2.1.1.71). Catalysed by phosphatidylethanolamine/phosphatidyl-N-methylethanolamine N-methyltransferase: I312_103627.
Phosphatidylethanolamine <=> 1,2-Diacyl-sn-glycerol. CDP-ethanolamine + 1,2-Diacyl-sn-glycerol <=> CMP + Phosphatidylethanolamine (R02057, EC 2.7.8.1). Catalysed by ethanolaminephosphotransferase: I312_104146 (91984191).
ADP <=> ATP. ATP + NDP <=> ADP + Nucleoside triphosphate (R00331, EC 2.7.4.6). Catalysed by nucleoside-diphosphate kinase: I312_100017 (91980065), I312_104436 (91984481).
L-Ornithine <=> L-Glutamate 5-semialdehyde. L-Ornithine + 2-Oxoglutarate <=> L-Glutamate 5-semialdehyde + L-Glutamate (R00667, EC 2.6.1.13). Catalysed by ornithine--oxo-acid transaminase: I312_100643 (91980691).
L-Glutamate 5-semialdehyde <=> L-Glutamyl 5-phosphate. L-Glutamate 5-semialdehyde + Orthophosphate + NADP+ <=> L-Glutamyl 5-phosphate + NADPH + H+ (R03313, EC 1.2.1.41). Catalysed by glutamate-5-semialdehyde dehydrogenase: I312_100793 (91980841).
N-Acetyl-L-glutamate 5-semialdehyde <=> N-Acetyl-L-glutamate 5-phosphate. N-Acetyl-L-glutamate 5-semialdehyde + Orthophosphate + NADP+ <=> N-Acetyl-L-glutamate 5-phosphate + NADPH + H+ (R03443, EC 1.2.1.38). Catalysed by N-acetyl-gamma-glutamyl-phosphate reductase / acetylglutamate kinase: I312_103900.
L-Ornithine <=> Putrescine. L-Ornithine <=> Putrescine + CO2 (R00670, EC 4.1.1.17). Catalysed by ornithine decarboxylase: I312_102177 (91982225).
N-Methylputrescine <=> 1-Methylpyrrolinium. N-Methylputrescine + Oxygen + H+ <=> 1-Methylpyrrolinium + Hydrogen peroxide + Ammonia (R04027, EC 1.4.3.21). Catalysed by primary-amine oxidase: I312_100663, I312_104808.
S-Adenosylmethioninamine + Putrescine <=> Spermidine. S-Adenosylmethioninamine + Putrescine <=> 5'-Methylthioadenosine + Spermidine (R01920, EC 2.5.1.16). Catalysed by spermidine synthase / saccharopine dehydrogenase (NADP+, L-glutamate-forming): I312_104811 (91984856).
sn-Glycerol 3-phosphate <=> Glycerone phosphate. sn-Glycerol 3-phosphate + NAD+ <=> Glycerone phosphate + NADH + H+ (R00842, EC 1.1.1.8). Catalysed by glycerol-3-phosphate dehydrogenase (NAD+): I312_101924 (91981972), I312_102497 (91982544).
sn-Glycerol 3-phosphate <=> Glycerone phosphate. sn-Glycerol 3-phosphate + FAD <=> Glycerone phosphate + FADH2 (R00848, EC 1.1.5.3). Catalysed by glycerol-3-phosphate dehydrogenase: I312_102118 (91982166), I312_102119 (91982167).
sn-Glycerol 3-phosphate <=> 1-Acyl-sn-glycerol 3-phosphate. sn-Glycerol 3-phosphate + Acyl-CoA <=> 1-Acyl-sn-glycerol 3-phosphate + CoA (R00851, EC 2.3.1.15). Catalysed by glycerol-3-phosphate O-acyltransferase / dihydroxyacetone phosphate acyltransferase: I312_101891 (91981939), I312_103314 (91983359).
D-Ribulose 5-phosphate <=> D-Xylulose 5-phosphate (R01529, EC 5.1.3.1). Catalysed by ribulose-phosphate 3-epimerase: I312_101035 (91981083).
4-Hydroxy-3-polyprenylbenzoate <=> 3,4-Dihydroxy-5-polyprenylbenzoate. 4-Hydroxy-3-polyprenylbenzoate + 2 Reduced [2Fe-2S] ferredoxin + Oxygen + 2 H+ <=> 3,4-Dihydroxy-5-polyprenylbenzoate + 2 Oxidized [2Fe-2S] ferredoxin + H2O (R08770, EC 1.14.15.45). Catalysed by 4-hydroxy-3-polyprenylbenzoate 5-hydroxylase / 2-methoxy-6-polyprenylphenol 4-hydroxylase: I312_103225 (91983270).
3,4-Dihydroxy-5-polyprenylbenzoate <=> 3-Methoxy-4-hydroxy-5-polyprenylbenzoate. 3,4-Dihydroxy-5-polyprenylbenzoate + S-Adenosyl-L-methionine <=> 3-Methoxy-4-hydroxy-5-polyprenylbenzoate + S-Adenosyl-L-homocysteine (R08771, EC 2.1.1.114). Catalysed by polyprenyldihydroxybenzoate methyltransferase / 3-demethylubiquinol 3-O-methyltransferase: I312_105449 (91985494).
3-Methoxy-4-hydroxy-5-polyprenylbenzoate <=> 2-Polyprenyl-6-methoxyphenol. 3-Methoxy-4-hydroxy-5-polyprenylbenzoate <=> 2-Polyprenyl-6-methoxyphenol + CO2 (R08772, EC 4.1.1.130). Catalysed by 4-hydroxy-3-methoxy-5-polyprenylbenzoate decarboxylase: I312_105239 (91985284).
2-Polyprenyl-6-methoxyphenol <=> 2-Polyprenyl-6-methoxy-1,4-benzoquinone. 2-Polyprenyl-6-methoxyphenol + Oxygen <=> 2-Polyprenyl-6-methoxy-1,4-benzoquinone + H2O (R08773, EC 1.14.13.-). Catalysed by 4-hydroxy-3-polyprenylbenzoate 5-hydroxylase / 2-methoxy-6-polyprenylphenol 4-hydroxylase: I312_103225.
2-Polyprenyl-6-methoxy-1,4-benzoquinone <=> 2-Polyprenyl-3-methyl-6-methoxy-1,4-benzoquinone. 2-Polyprenyl-6-methoxy-1,4-benzoquinone + S-Adenosyl-L-methionine <=> 2-Polyprenyl-3-methyl-6-methoxy-1,4-benzoquinone + S-Adenosyl-L-homocysteine (R08774). Catalysed by 2-methoxy-6-polyprenyl-1,4-benzoquinol methylase: I312_102514.

Name of this pathway: Biosynthesis of secondary metabolites - Cryptococcus bacillisporus
KEGG pathway cbas01110
